One subsystem of Lactobacillus rhamnosus strain Lrh1 (Tjmoutinho/Lactobacillus), a genome-scale metabolic model of Lacticaseibacillus rhamnosus: 9 reactions and 11 genes.
The model file names no subsystems; reactions are grouped by the subsystem or pathway that their identifiers have in BiGG, VMH, KEGG or MetaCyc, so a group may be only a fragment of its pathway.

1. ATP:(R)-mevalonate 5-phosphotransferase, EC 2.7.1.36
   ATP + Mevalonic acid ⇌ ADP + H+ + 5-phosphomevalonate  (cytosol)
   Genes: 47715_._149_._peg_._280

2. ATP:(R)-5-phosphomevalonate phosphotransferase, EC 2.7.4.2
   ATP + H+ + 5-phosphomevalonate ⇌ ADP + 5-diphosphomevalonate  (cytosol)
   Genes: 47715_._149_._peg_._3160

3. ATP:(R)-5-diphosphomevalonate carboxy-lyase (adding ATP; isopentenyl-diphosphate-forming), EC 4.1.1.33
   ATP + 5-diphosphomevalonate → ADP + Phosphate + CO2 + Isopentenyldiphosphate  (cytosol)
   Genes: 47715_._149_._peg_._1231

4. trans,trans-Farnesyl-diphosphate:isopentenyl-diphosphate farnesyltranstransferase, EC 2.5.1.29
   Isopentenyldiphosphate + Farnesyldiphosphate → PPi + H+ + Geranylgeranyl diphosphate  (cytosol)
   Genes: (47715_._149_._peg_._1783 or 47715_._149_._peg_._945) or 47715_._149_._peg_._946

5. Isopentenyl-diphosphate delta3-delta2-isomerase, EC 5.3.3.2
   Isopentenyldiphosphate ⇌ DMAPP  (cytosol)
   Genes: 47715_._149_._peg_._1232 or 47715_._149_._peg_._3060

6. Dimethylallyl-diphosphate:isopentenyl-diphosphate, EC 2.5.1.1
   Isopentenyldiphosphate + DMAPP → PPi + H+ + Geranyldiphosphate  (cytosol)
   Genes: 47715_._149_._peg_._1853

7. Geranyl-diphosphate:isopentenyl-diphosphate geranyltrans-transferase, EC 2.5.1.10
   Isopentenyldiphosphate + Geranyldiphosphate → PPi + H+ + Farnesyldiphosphate  (cytosol)
   Genes: 47715_._149_._peg_._1853 or 47715_._149_._peg_._1853

8. Undecaprenyl diphosphate synthase, EC 2.5.1.31
   8 Isopentenyldiphosphate + Farnesyldiphosphate ⇌ 8 PPi + 8 H+ + Bactoprenyl diphosphate  (cytosol)
   Genes: 47715_._149_._peg_._1583

9. (R)-Mevalonate:NAD+ oxidoreductase (CoA-acetylating), EC 1.1.1.88
   2 NAD + CoA + Mevalonic acid ⇌ 2 NADH + 2 H+ + HMG-CoA  (cytosol)
   Genes: 47715_._149_._peg_._2882

Subsystem: Terpenoid backbone biosynthesis